One subsystem of Bordbar2011_HumanErythrocyteMet_COBRA (SBRG/bigg_models_data), a genome-scale metabolic model of an organism or community that the file does not name: 6 reactions and 11 genes.

reaction | equation | compartment | EC | gene rule | PMID
galactokinase | ATP + D-Galactose → ADP + alpha-D-Galactose 1-phosphate + H+ | cytoplasm | - | Galk1.1 | -
galactose-1-phosphate uridylyltransferase | alpha-D-Galactose 1-phosphate + H+ + UTP ⇌ Diphosphate + UDPgalactose | cytoplasm | 2.7.7.10, 2.7.7.64 | Galt.1 or Galt.3 or Galt.2 | -
UDPglucose 4-epimerase | UDPglucose ⇌ UDPgalactose | cytoplasm | 5.1.3.2 | Gale.2 or Gale.1 | -
UDPglucose--hexose-1-phosphate uridylyltransferase | alpha-D-Galactose 1-phosphate + UDPglucose ⇌ D-Glucose 1-phosphate + UDPgalactose | cytoplasm | 2.7.7.12 | Galt.1 or Galt.2 or Galt.3 | -
UTP-glucose-1-phosphate uridylyltransferase | D-Glucose 1-phosphate + H+ + UTP ⇌ Diphosphate + UDPglucose | cytoplasm | - | Ugp2.2 or Ugp2.1 | -
D-Galactose:NADP+ 1-oxidoreductase | D-Galactose + H+ + NADPH ⇌ Galactitol + NADP+ | cytoplasm | 1.1.1.21 | Akr1a1.2 or Akr1a1.1 or Akr1b1.1 | -

Genes: Galk1.1, Akr1a1.2, Akr1a1.1, Akr1b1.1, Galt.1, Galt.3, Galt.2, Ugp2.2, Ugp2.1, Gale.2, Gale.1

Subsystem: Galactose metabolism